One subsystem of Path2Models BMID000000141826, a genome-scale metabolic model of Desulfotomaculum carboxydivorans (strain DSM 14880 / VKM B-2319 / CO-1-SRB): 2 reactions and 2 genes.
The model assigns no subsystems; reactions are grouped by the KEGG pathway of their KEGG reaction, so a group may be only a fragment of its pathway. Arrows are two-way because the pipeline did not curate directions.

1. 2-phenylacetamide amidohydrolase, EC 3.5.1.4
   H(+) + H2O + 2-phenylacetamide <-> H(+) + NH4(+) + phenylacetate  (intracellular)
   Genes: Desca_1371
   KEGG R02540

2. R05551, EC 3.5.1.4, 3.5.1.49
   H2O + acrylamide <-> acrylate + NH4(+)  (intracellular)
   Genes: Desca_1371 or MetaCyc_GHXC_1796_MONOMER
   KEGG R05551

Genes: Desca_1371, MetaCyc_GHXC_1796_MONOMER

Subsystem: Styrene degradation